# De Novo Triacylglycerol Biosynthesis TG(i-20:0/i-14:0/16:0) (SMP0040422, PW041326)

Organism: Homo sapiens
Category: Metabolic

## Description
A triglyceride (TG, triacylglycerol, TAG, or triacylglyceride) is an ester derived from glycerol and three fatty acids. Triglycerides are the main constituents of body fat in humans and other animals, as well as vegetable fat. They are also present in the blood to enable the bidirectional transference of adipose fat and blood glucose from the liver, and are a major component of human skin oils. (Wikipedia) De novo biosynthesis of triglycerides is also known as the phosphatidic acid pathway, and it is mainly associated with the liver and adipose tissue. All membrane-localized enzymes are coloured dark green in the image. First, dihydroxyacetone phosphate (or glycerone phosphate) from glycolysis is used by the cytosolic enzyme glycerol-3-phosphate dehydrogenase [NAD(+)] to synthesize sn-glycerol 3-phosphate. Second, the mitochondrial outer membrane enzyme glycerol-3-phosphate acyltransferase esterifies an acyl-group to the sn-1 position of sn-glycerol 3-phosphate to form 1-acyl-sn-glycerol 3-phosphate (lysophosphatidic acid or LPA). The next three steps are localized to the endoplasmic reticulum membrane. The enzyme 1-acyl-sn-glycerol-3-phosphate acyltransferase converts LPA into phosphatidic acid (1,2-diacyl-sn-glycerol 3-phosphate) by esterifying an acyl-group to the sn-2 position of the glycerol backbone. Next, magnesium-dependent phosphatidate phosphatase catalyzes the conversion of phosphatidic acid into diacylglycerol. Last, the enzyme diacylglycerol O-acyltransferase synthesizes triacylglycerol from diacylglycerol and a fatty acyl-CoA.

## Reactions and transport
1. NADH + Dihydroxyacetone phosphate + Hydrogen Ion => NAD + Glycerol 3-phosphate; catalysed by Glycerol-3-phosphate dehydrogenase [NAD(+)], cytoplasmic (GPD1)
2. Isoeicosanoyl-CoA + Glycerol 3-phosphate => Coenzyme A + LPA(i-20:0/0:0); catalysed by Glycerol-3-phosphate acyltransferase 1, mitochondrial (GPAM)
3. LPA(i-20:0/0:0) + Isotetradecanoyl-CoA => Coenzyme A + PA(i-20:0/i-14:0); catalysed by 1-acyl-sn-glycerol-3-phosphate acyltransferase alpha (AGPAT1)
4. Water + PA(i-20:0/i-14:0) => Phosphate + DG(i-20:0/i-14:0/0:0); catalysed by Phosphatidate phosphatase LPIN1 (LPIN1)
5. Palmityl-CoA + DG(i-20:0/i-14:0/0:0) => Coenzyme A + TG(i-20:0/i-14:0/16:0); catalysed by Diacylglycerol O-acyltransferase 1 (DGAT1)

## Linked pathways
Glycolysis via Dihydroxyacetone phosphate

## Proteins
Glycerol-3-phosphate acyltransferase 1, mitochondrial (GPAM, Q9HCL2); Glycerol-3-phosphate dehydrogenase [NAD(+)], cytoplasmic (GPD1, P21695); 1-acyl-sn-glycerol-3-phosphate acyltransferase alpha (AGPAT1, Q99943); Diacylglycerol O-acyltransferase 1 (DGAT1, O75907); Phosphatidate phosphatase LPIN1 (LPIN1, Q14693)

## Metabolites
Coenzyme A; DG(i-20:0/i-14:0/0:0); Dihydroxyacetone phosphate; Glycerol 3-phosphate; Hydrogen Ion; Isoeicosanoyl-CoA; Isotetradecanoyl-CoA; LPA(i-20:0/0:0); NAD; NADH; PA(i-20:0/i-14:0); Palmityl-CoA; Phosphate; TG(i-20:0/i-14:0/16:0); Water

## References
PMID 18238778, PMID 21873652, PMID 16214399, PMID 8944226, PMID 24549054, PMID 7772607, PMID 14702039, PMID 17974005